Amino sugar and nucleotide sugar metabolism in Leptospirillum ferriphilum ML-04
Subsystem of KBase model GCF_000299235.1, a genome-scale metabolic model of Leptospirillum ferriphilum ML-04. It holds 7 reactions and 10 genes.
The model file names no subsystems; reactions are grouped by the subsystem or pathway that their identifiers have in BiGG, VMH, KEGG or MetaCyc, so a group may be only a fragment of its pathway.

reaction | equation | compartment | EC | gene rule | PMID
rxn02285_c0: UDP-N-acetylmuramate:NADP+ oxidoreductase | NADP + UDP-MurNAc <-> NADPH + H+ + UDP-N-acetylglucosamine enolpyruvate | cytosol | 1.1.1.158, 1.3.1.98 | LFML04_RS04055 | -
rxn00461_c0: Phosphoenolpyruvate:UDP-N-acetyl-D-glucosamine 1-carboxyvinyl-transferase | UDP-N-acetylglucosamine + Phosphoenolpyruvate <-> Phosphate + UDP-N-acetylglucosamine enolpyruvate | cytosol | 2.5.1.7 | LFML04_RS10850 | -
rxn00016_c0: chitobiose N-acetylglucosaminohydrolase | H2O + Chitobiose -> 2 N-Acetyl-D-glucosamine | cytosol | 3.2.1.52 | LFML04_RS10715 | -
rxn03638_c0: Acetyl-CoA:D-glucosamine-1-phosphate N-acetyltransferase | Acetyl-CoA + D-Glucosamine1-phosphate -> CoA + H+ + N-Acetyl-D-glucosamine1-phosphate | cytosol | 2.3.1.157 | LFML04_RS10095 | -
rxn00293_c0: UTP:N-acetyl-alpha-D-glucosamine-1-phosphate uridylyltransferase | UTP + N-Acetyl-D-glucosamine1-phosphate <-> PPi + UDP-N-acetylglucosamine | cytosol | 2.7.7.23 | LFML04_RS10095 | -
rxn00295_c0: UDP-N-acetyl-D-glucosamine 4-epimerase | UDP-N-acetylglucosamine <-> UDP-N-acetyl-D-galactosamine | cytosol | 5.1.3.2, 5.1.3.7 | LFML04_RS06420 and LFML04_RS08605 and LFML04_RS03915 and LFML04_RS04330 | -
rxn01485_c0: D-Glucosamine 1-phosphate 1,6-phosphomutase | D-Glucosamine1-phosphate <-> D-Glucosamine phosphate | cytosol | 5.4.2.10 | LFML04_RS04935 and LFML04_RS09955 | -

Genes: LFML04_RS06420, LFML04_RS08605, LFML04_RS03915, LFML04_RS04330, LFML04_RS04055, LFML04_RS10850, LFML04_RS10715, LFML04_RS10095, LFML04_RS04935, LFML04_RS09955